model_modified (SysBioChalmers/EnzymeConstrained_humanModels): Fatty acid biosynthesis (even-chain)
Organism: Homo sapiens
30 reactions and 6 genes.

- acetyl-[ACP] + malonyl-[ACP] => [ACP] + acetoacetyl-[ACP] + CO2 in the cytosol. HMR_2152 (EC 2.3.1.85, 2.3.1.179), encoded by OXSM or FASN. PMID 11750882, 4452359, 6137188, 7567999, 7834997, 8962082.
- acetoacetyl-[ACP] + H+ + NADPH => (R)-3-hydroxybutanoyl-[ACP] + NADP+ in the cytosol. HMR_2153 (EC 2.3.1.85, 2.3.1.86, 1.1.1.100), encoded by FASN. PMID 11750882, 4452359, 6137188, 7567999, 7834997, 8962082.
- (R)-3-hydroxybutanoyl-[ACP] => but-2-enoyl-[ACP] + H2O in the cytosol. HMR_2154 (EC 2.3.1.85, 4.2.1.59), encoded by FASN. PMID 6137188, 8962082.
- but-2-enoyl-[ACP] + H+ + NADPH => butyryl-[ACP] + NADP+ in the cytosol. HMR_2155 (EC 2.1.3.85, 1.3.1.39), encoded by PECR or MECR or FASN.
- butyryl-[ACP] + malonyl-[ACP] => [ACP] + 3-oxohexanoyl-[ACP] + CO2 in the cytosol. HMR_2156 (EC 2.3.1.85, 2.3.1.41, 2.3.1.179), encoded by OXSM or FASN. PMID 11750882, 4452359, 6137188, 7567999, 7834997, 8962082.
- 3-oxohexanoyl-[ACP] + H+ + NADPH => D-3-hydroxyhexanoyl-[ACP] + NADP+ in the cytosol. HMR_2157 (EC 2.3.1.85, 2.3.1.86, 1.1.1.100), encoded by FASN. PMID 11750882, 4452359, 6137188, 7567999, 7834997, 8962082.
- D-3-hydroxyhexanoyl-[ACP] => (2E)-hexenoyl-[ACP] + H2O in the cytosol. HMR_2158 (EC 2.3.1.85, 4.2.1.59), encoded by FASN. PMID 7567999.
- (2E)-hexenoyl-[ACP] + H+ + NADPH => hexanoyl-[ACP] + NADP+ in the cytosol. HMR_2159 (EC 2.3.1.85, 1.3.1.39), encoded by FASN. PMID 7567999.
- hexanoyl-[ACP] + malonyl-[ACP] => [ACP] + 3-oxooctanoyl-[ACP] + CO2 in the cytosol. HMR_2160 (EC 2.3.1.85, 2.3.1.41, 2.3.1.179), encoded by OXSM or FASN. PMID 11750882, 4452359, 6137188, 7567999, 7834997, 8962082.
- 3-oxooctanoyl-[ACP] + H+ + NADPH => (R)-3-hydroxyoctanoyl-[ACP] + NADP+ in the cytosol. HMR_2161 (EC 2.3.1.85, 2.3.1.86, 1.1.1.100), encoded by FASN. PMID 11750882, 4452359, 6137188, 7567999, 7834997, 8962082.
- (R)-3-hydroxyoctanoyl-[ACP] => (2E)-octenoyl-[ACP] + H2O in the cytosol. HMR_2162 (EC 2.3.1.85, 4.2.1.59), encoded by FASN. PMID 7567999.
- (2E)-octenoyl-[ACP] + H+ + NADPH => NADP+ + octanoyl-[ACP] in the cytosol. HMR_2163 (EC 2.3.1.85, 1.3.1.39), encoded by FASN. PMID 7567999.
- malonyl-[ACP] + octanoyl-[ACP] => [ACP] + 3-oxodecanoyl-[ACP] + CO2 in the cytosol. HMR_2164 (EC 2.3.1.85, 2.3.1.41, 2.3.1.179), encoded by OXSM or FASN. PMID 11750882, 4452359, 6137188, 7567999, 7834997, 8962082.
- 3-oxodecanoyl-[ACP] + H+ + NADPH => (R)-3-hydroxydecanoyl-[ACP] + NADP+ in the cytosol. HMR_2165 (EC 2.3.1.85, 2.3.1.86, 1.1.1.100), encoded by FASN. PMID 11750882, 4452359, 6137188, 7567999, 7834997, 8962082.
- (R)-3-hydroxydecanoyl-[ACP] => (2E)-decenoyl-[ACP] + H2O in the cytosol. HMR_2166 (EC 2.3.1.85, 4.2.1.59), encoded by FASN. PMID 7567999.
- (2E)-decenoyl-[ACP] + H+ + NADPH => decanoyl-[ACP] + NADP+ in the cytosol. HMR_2167 (EC 2.3.1.85, 1.3.1.39), encoded by FASN. PMID 7567999.
- decanoyl-[ACP] + malonyl-[ACP] => [ACP] + 3-oxododecanoyl-[ACP] + CO2 in the cytosol. HMR_2168 (EC 2.3.1.85, 2.3.1.41, 2.3.1.179), encoded by OXSM or FASN. PMID 11750882, 4452359, 6137188, 7567999, 7834997, 8962082.
- 3-oxododecanoyl-[ACP] + H+ + NADPH => D-3-hydroxydodecanoyl-[ACP] + NADP+ in the cytosol. HMR_2169 (EC 2.3.1.85, 2.3.1.86, 1.1.1.100), encoded by FASN. PMID 11750882, 4452359, 6137188, 7567999, 7834997, 8962082.
- D-3-hydroxydodecanoyl-[ACP] => (2E)-dodecenoyl-[ACP] + H2O in the cytosol. HMR_2170 (EC 2.3.1.85, 4.2.1.59), encoded by FASN. PMID 7567999.
- (2E)-dodecenoyl-[ACP] + H+ + NADPH => dodecanoyl-[ACP] + NADP+ in the cytosol. HMR_2171 (EC 2.3.1.85, 1.3.1.39), encoded by FASN. PMID 7567999.
- dodecanoyl-[ACP] + malonyl-[ACP] => [ACP] + 3-oxotetradecanoyl-[ACP] + CO2 in the cytosol. HMR_2173 (EC 2.3.1.85, 2.3.1.41, 2.3.1.179), encoded by OXSM or FASN. PMID 11750882, 4452359, 6137188, 7567999, 7834997, 8962082.
- 3-oxotetradecanoyl-[ACP] + H+ + NADPH => HMA + NADP+ in the cytosol. HMR_2174 (EC 2.3.1.85, 2.3.1.86, 1.1.1.100), encoded by FASN. PMID 11750882, 4452359, 6137188, 7567999, 7834997, 8962082.
- HMA => (2E)-tetradecenoyl-[ACP] + H2O in the cytosol. HMR_2175 (EC 2.3.1.85, 4.2.1.59), encoded by FASN. PMID 7567999.
- (2E)-tetradecenoyl-[ACP] + H+ + NADPH => NADP+ + tetradecanoyl-[ACP] in the cytosol. HMR_2176 (EC 2.3.1.85, 1.3.1.39), encoded by FASN. PMID 7567999.
- malonyl-[ACP] + tetradecanoyl-[ACP] => [ACP] + 3-oxohexadecanoyl-[ACP] + CO2 in the cytosol. HMR_2178 (EC 2.3.1.85, 2.3.1.41, 2.3.1.179), encoded by OXSM or FASN. PMID 11750882, 4452359, 6137188, 7567999, 7834997, 8962082.
- 3-oxohexadecanoyl-[ACP] + H+ + NADPH => (R)-3-hydroxypalmitoyl-[ACP] + NADP+ in the cytosol. HMR_2179 (EC 2.3.1.85, 2.3.1.86, 1.1.1.100), encoded by FASN. PMID 11750882, 4452359, 6137188, 7567999, 7834997, 8962082.
- (R)-3-hydroxypalmitoyl-[ACP] => (2E)-hexadecenoyl-[ACP] + H2O in the cytosol. HMR_2180 (EC 2.3.1.85, 4.2.1.59), encoded by FASN. PMID 7567999.
- (2E)-hexadecenoyl-[ACP] + H+ + NADPH => hexadecanoyl-[ACP] + NADP+ in the cytosol. HMR_2181 (EC 2.3.1.85, 1.3.1.39), encoded by FASN. PMID 7567999.
- acetyl-CoA + ATP + HCO3- => ADP + H+ + malonyl-CoA + Pi in the cytosol. HMR_4156 (EC 6.4.1.2), encoded by ACACB or ACACA. PMID 7732023, 16854592, 18455495, 10677481, 16721829, 17126822, 235695, 24055, 6116153, 6116159, 6116163, 6138355, 9099716.
- acetyl-CoA + ATP + HCO3- => ADP + H+ + malonyl-CoA + Pi in the mitochondria. HMR_4295 (EC 6.4.1.2), encoded by ACACB. PMID 10677481, 16721829, 17126822, 235695, 24055, 6116153, 6116159, 6116163, 6138355, 7732023, 9099716.

Genes: OXSM, FASN, PECR, MECR, ACACB, ACACA